Pathway: Folate transport and metabolism - Tateyamaria sp. SN6-1
KEGG pathway taty04981
Organism: Tateyamaria sp. SN6-1 (Prokaryotes > Bacteria > Alphaproteobacteria > Tateyamaria)
Genes are placed on KEGG's reference pathway by orthology. The organism may not use every step.
Only part of this genome's gene assignments is listed here.
Class: Organismal Systems > Digestive system

## Genes
- glyA (ACERHN_05720): glycine hydroxymethyltransferase [K00600; EC 2.1.2.1]
